SRR9206484.asm1 (Gibbons-Lab/2021_microbiome_course_data): Histidine metabolism
Organism: an organism or community that the file does not name
18 reactions and 16 genes.
The model file names no subsystems; reactions are grouped by the subsystem or pathway that their identifiers have in BiGG, VMH, KEGG or MetaCyc, so a group may be only a fragment of its pathway.

- N-Formyl-L-glutamate + H2O → Formate + L-Glutamate + H+ in the cytosol. N-Formyl-L-glutamate amidohydrolase (EC 3.5.1.68), no gene assigned.
- L-Glutamate + 3-(Imidazol-4-yl)-2-oxopropyl phosphate → 2-Oxoglutarate + L-Histidinol phosphate in the cytosol. Histidinol-phosphate transaminase (EC 2.6.1.9), encoded by k141_134_106 or k141_37_6 or k141_91_13 or (k141_134_106 and k141_37_6).
- H2O + L-Histidinol phosphate → L-Histidinol + Phosphate in the cytosol. Histidinol-phosphatase (EC 3.1.3.15), encoded by k141_91_14.
- H2O + L-Histidinol + 2 NAD+ → 3 H+ + L-Histidine + 2 NADH in the cytosol. Histidinol dehydrogenase, cytosol (EC 1.1.1.23), encoded by k141_91_12.
- L-Histidine → Ammonium + Urocanate in the cytosol. Histidase r (EC 4.3.1.3), encoded by k141_81_121.
- H2O + Urocanate → 4-Imidazolone-5-propanoate in the cytosol. Urocanase (EC 4.2.1.49), encoded by k141_81_117.
- 4-Imidazolone-5-propanoate + H2O → N-Formimidoyl-L-glutamate in the cytosol. Imidazolonepropionase (EC 3.5.2.7), encoded by k141_81_119.
- N-Formimidoyl-L-glutamate + 5,6,7,8-Tetrahydrofolate → 5-Formiminotetrahydrofolate + L-Glutamate in the cytosol. Formimidoyltransferase cyclodeaminase (EC 2.1.2.5, 4.3.1.4), encoded by k141_81_118.
- H2O + L-Histidinol + 2 NAD+ → 3 H+ + L-Histidine + 2 NADH in the cytosol. Histidinol dehydrogenase (EC 1.1.1.23), encoded by k141_91_12.
- L-Histidinol + NAD+ ⇌ H+ + L-histidinal + NADH in the cytosol. Histidinol dehydrogenase step (Histidinal forming), encoded by k141_91_12.
- H2O + L-histidinal + NAD+ → 2 H+ + L-Histidine + NADH in the cytosol. Histidinol dehydrogenase (histidine forming), encoded by k141_91_12.
- ATP + Alpha-D-Ribose 5-phosphate ⇌ AMP + H+ + 5-Phospho-alpha-D-ribose 1-diphosphate in the cytosol. Phosphoribosylpyrophosphate synthetase (EC 2.7.6.1), encoded by k141_125_45 or k141_79_9.
- ATP + 5-Phospho-alpha-D-ribose 1-diphosphate → Diphosphate + 1-(5-Phosphoribosyl)-ATP in the cytosol. ATP phosphoribosyltransferase (EC 2.4.2.17), encoded by k141_91_11.
- H2O + 1-(5-Phosphoribosyl)-ATP → H+ + Diphosphate + 1-(5-Phosphoribosyl)-AMP in the cytosol. Phosphoribosyl-ATP pyrophosphatase (EC 3.6.1.31), encoded by k141_150_61 or k141_37_9 or k141_91_12.
- H2O + 1-(5-Phosphoribosyl)-AMP → 1-(5-Phosphoribosyl)-5-[(5-phosphoribosylamino)methylideneamino]imidazole-4-carboxamide in the cytosol. Phosphoribosyl-AMP cyclohydrolase (EC 3.5.4.19), encoded by k141_37_9 or k141_91_12.
- 1-(5-Phosphoribosyl)-5-[(5-phosphoribosylamino)methylideneamino]imidazole-4-carboxamide ⇌ 5-[(5-phospho-1-deoxyribulos-1-ylamino)methylideneamino]-1-(5-phosphoribosyl)imidazole-4-carboxamide in the cytosol. 1-(5-phosphoribosyl)-5-[(5-phosphoribosylamino)methylideneamino)imidazole-4-carboxamide isomerase (EC 5.3.1.16), encoded by k141_37_7 or k141_37_8.
- L-Glutamine + 5-[(5-phospho-1-deoxyribulos-1-ylamino)methylideneamino]-1-(5-phosphoribosyl)imidazole-4-carboxamide → 5-Amino-1-(5-Phospho-D-ribosyl)imidazole-4-carboxamide + D-erythro-1-(Imidazol-4-yl)glycerol 3-phosphate + L-Glutamate + H+ in the cytosol. Imidazole-glycerol-3-phosphate synthase (EC 2.4.2.-, 4.1.3.-), encoded by k141_37_6 or k141_37_8 or (k141_37_6 and k141_37_8).
- D-erythro-1-(Imidazol-4-yl)glycerol 3-phosphate → H2O + 3-(Imidazol-4-yl)-2-oxopropyl phosphate in the cytosol. Imidazoleglycerol-phosphate dehydratase (EC 4.2.1.19), encoded by k141_91_14.

Genes: k141_91_11, k141_81_118, k141_91_12, k141_81_121, k141_91_14, k141_134_106, k141_37_6, k141_91_13, k141_37_8, k141_81_119, k141_37_9, k141_150_61, k141_37_7, k141_125_45, k141_79_9, k141_81_117